One subsystem of Model Exported from COBRA Toolbox (hongzhonglu/yeast_GEM_multi_omics_analysis), a genome-scale metabolic model of Saccharomyces cerevisiae S288C: 112 reactions and 19 genes.

1. alcohol dehydrogenase (glycerol, NADP)
   D-glyceraldehyde + H+ + NADPH -> glycerol + NADP(+)  (cytoplasm)
   Genes: YPR1 [YDR368W] or GRE3 [YHR104W]

2. glycerol-3-phosphatase
   glycerol 3-phosphate + H2O -> glycerol + phosphate  (cytoplasm)
   Genes: GPP2 [YER062C] or GPP1 [YIL053W]

3. glycerol-3-phosphate acyltransferase (16:0), ER membrane
   2 H+ + palmitoyl-CoA + glycerol 3-phosphate -> CoA + 1-acyl-sn-glycerol 3-phosphate (16:0)  (cytoplasm)
   Genes: SCT1 [YBL011W] or GPT2 [YKR067W]
   Note: model.S(1281,1000) curated (PR #222)

4. 1-acyl-sn-glycerol-3-phosphate acyltransferase (1-16:0, 2-16:1), ER membrane
   palmitoleoyl-CoA(4-) + 1-acyl-sn-glycerol 3-phosphate (16:0) -> CoA + phosphatidate (1-16:0, 2-16:1)  (cytoplasm)
   Genes: ALE1 [YOR175C]

5. 1-acyl-sn-glycerol-3-phosphate acyltransferase (1-16:0, 2-18:1), ER membrane
   oleoyl-CoA + 1-acyl-sn-glycerol 3-phosphate (16:0) -> CoA + phosphatidate (1-16:0, 2-18:1)  (cytoplasm)
   Genes: SLC1 [YDL052C] or ALE1 [YOR175C]

6. glycerol-3-phosphate acyltransferase (16:1), ER membrane
   2 H+ + palmitoleoyl-CoA(4-) + glycerol 3-phosphate -> CoA + 1-acyl-sn-glycerol 3-phosphate (16:1)  (cytoplasm)
   Genes: SCT1 [YBL011W] or GPT2 [YKR067W]
   Note: model.S(1281,1001) curated (PR #222)

7. 1-acyl-sn-glycerol-3-phosphate acyltransferase (1-16:1, 2-16:1), ER membrane
   palmitoleoyl-CoA(4-) + 1-acyl-sn-glycerol 3-phosphate (16:1) -> CoA + phosphatidate (1-16:1, 2-16:1)  (cytoplasm)
   Genes: ALE1 [YOR175C]

8. PA phosphatase (1-16:1, 2-16:1), ER membrane
   H2O + phosphatidate (1-16:1, 2-16:1) -> 2 H+ + phosphate + diglyceride (1-16:1, 2-16:1)  (cytoplasm)
   Genes: PAH1 [YMR165C]
   Note: model.S(1281,1038) curated (PR #222)

9. diacylglycerol acyltransferase (1-16:1, 2-16:1, 3-16:1), ER membrane
   palmitoleoyl-CoA(4-) + diglyceride (1-16:1, 2-16:1) -> CoA + triglyceride (1-16:1, 2-16:1, 3-16:1)  (cytoplasm)
   Genes: ARE1 [YCR048W] or ARE2 [YNR019W] or DGA1 [YOR245C]

10. diacylglycerol acyltransferase (1-16:1, 2-16:1, 3-18:0), ER membrane
   stearoyl-CoA + diglyceride (1-16:1, 2-16:1) -> CoA + triglyceride (1-16:1, 2-16:1, 3-18:0)  (cytoplasm)
   Genes: ARE1 [YCR048W] or ARE2 [YNR019W] or DGA1 [YOR245C]

11. 1-acyl-sn-glycerol-3-phosphate acyltransferase (1-16:1, 2-18:1), ER membrane
   oleoyl-CoA + 1-acyl-sn-glycerol 3-phosphate (16:1) -> CoA + phosphatidate (1-16:1, 2-18:1)  (cytoplasm)
   Genes: SLC1 [YDL052C] or ALE1 [YOR175C]

12. glycerol-3-phosphate acyltransferase (18:0), ER membrane
   2 H+ + stearoyl-CoA + glycerol 3-phosphate -> CoA + 1-acyl-sn-glycerol 3-phosphate (18:0)  (cytoplasm)
   Genes: GPT2 [YKR067W]
   Note: model.S(1281,1002) curated (PR #222)

13. 1-acyl-sn-glycerol-3-phosphate acyltransferase (1-18:0, 2-16:1), ER membrane
   palmitoleoyl-CoA(4-) + 1-acyl-sn-glycerol 3-phosphate (18:0) -> CoA + phosphatidate (1-18:0, 2-16:1)  (cytoplasm)
   Genes: ALE1 [YOR175C]

14. 1-acyl-sn-glycerol-3-phosphate acyltransferase (1-18:0, 2-18:1), ER membrane
   oleoyl-CoA + 1-acyl-sn-glycerol 3-phosphate (18:0) -> CoA + phosphatidate (1-18:0, 2-18:1)  (cytoplasm)
   Genes: SLC1 [YDL052C] or ALE1 [YOR175C]

15. dihydroxyacetone phosphate acyltransferase (16:0), ER membrane
   2 H+ + palmitoyl-CoA + dihydroxyacetone phosphate -> CoA + acylglycerone phosphate (16:0)  (cytoplasm)
   Genes: SCT1 [YBL011W] or GPT2 [YKR067W]
   Note: model.S(1281,1004) curated (PR #222)

16. dihydroxyacetone phosphate acyltransferase (16:1), ER membrane
   2 H+ + palmitoleoyl-CoA(4-) + dihydroxyacetone phosphate -> CoA + acylglycerone phosphate (16:1)  (cytoplasm)
   Genes: SCT1 [YBL011W] or GPT2 [YKR067W]
   Note: model.S(1281,1005) curated (PR #222)

17. 1-acyl-sn-glycerol-3-phosphate acyltransferase (1-18:1, 2-16:1), ER membrane
   palmitoleoyl-CoA(4-) + 1-acyl-sn-glycerol 3-phosphate (18:1) -> CoA + phosphatidate (1-18:1, 2-16:1)  (cytoplasm)
   Genes: ALE1 [YOR175C]

18. 1-acyl-sn-glycerol-3-phosphate acyltransferase (1-18:1, 2-18:1), ER membrane
   oleoyl-CoA + 1-acyl-sn-glycerol 3-phosphate (18:1) -> CoA + phosphatidate (1-18:1, 2-18:1)  (cytoplasm)
   Genes: SLC1 [YDL052C] or ALE1 [YOR175C]

19. 1-acyl-sn-glycerol-3-phosphate acyltransferase (1-16:0, 2-18:1), lipid particle
   oleoyl-CoA + 1-acyl-sn-glycerol 3-phosphate (16:0) -> CoA + phosphatidate (1-16:0, 2-18:1)  (cytoplasm)
   Genes: SLC1 [YDL052C] or TGL4 [YKR089C] or TGL5 [YOR081C]

20. 1-acyl-sn-glycerol-3-phosphate acyltransferase (1-16:1, 2-18:1), lipid particle
   oleoyl-CoA + 1-acyl-sn-glycerol 3-phosphate (16:1) -> CoA + phosphatidate (1-16:1, 2-18:1)  (cytoplasm)
   Genes: SLC1 [YDL052C] or TGL4 [YKR089C] or TGL5 [YOR081C]

21. 1-acyl-sn-glycerol-3-phosphate acyltransferase (1-18:0, 2-18:1), lipid particle
   oleoyl-CoA + 1-acyl-sn-glycerol 3-phosphate (18:0) -> CoA + phosphatidate (1-18:0, 2-18:1)  (cytoplasm)
   Genes: SLC1 [YDL052C] or TGL4 [YKR089C] or TGL5 [YOR081C]

22. 1-acyl-sn-glycerol-3-phosphate acyltransferase (1-18:1, 2-18:1), lipid particle
   oleoyl-CoA + 1-acyl-sn-glycerol 3-phosphate (18:1) -> CoA + phosphatidate (1-18:1, 2-18:1)  (cytoplasm)
   Genes: SLC1 [YDL052C] or TGL4 [YKR089C] or TGL5 [YOR081C]

23. lysoPA phosphatase (16:0), vacuolar membrane
   H2O + 1-acyl-sn-glycerol 3-phosphate (16:0) -> phosphate + 2 H+ + 1-monoglyceride (16:0)  (cytoplasm)
   Genes: DPP1 [YDR284C]
   Note: model.S(1658,1918) curated (PR #222)

24. lysoPA phosphatase (16:1), vacuolar membrane
   H2O + 1-acyl-sn-glycerol 3-phosphate (16:1) -> phosphate + 2 H+ + 1-monoglyceride (16:1)  (cytoplasm)
   Genes: DPP1 [YDR284C]
   Note: model.S(1658,1919) curated (PR #222)

25. lysoPA phosphatase (18:0), vacuolar membrane
   H2O + 1-acyl-sn-glycerol 3-phosphate (18:0) -> phosphate + 2 H+ + 1-monoglyceride (18:0)  (cytoplasm)
   Genes: DPP1 [YDR284C]
   Note: model.S(1658,1920) curated (PR #222)

26. lysoPA phosphatase (18:1), vacuolar membrane
   H2O + 1-acyl-sn-glycerol 3-phosphate (18:1) -> phosphate + 2 H+ + 1-monoglyceride (18:1)  (cytoplasm)
   Genes: DPP1 [YDR284C]
   Note: model.S(1658,1921) curated (PR #222)

27. TAG lipase (1-16:0, 2-16:1, 3-16:0), lipid particle
   triglyceride (1-16:0, 2-16:1, 3-16:0) + H2O -> H+ + palmitate + diglyceride (1-16:0, 2-16:1)  (cytoplasm)
   Genes: LDH1 [YBR204C] or TGL4 [YKR089C] or TGL3 [YMR313C] or TGL5 [YOR081C] or ATG15 [YCR068W]

28. TAG lipase (1-16:0, 2-16:1, 3-16:1), lipid particle
   triglyceride (1-16:0, 2-16:1, 3-16:1) + H2O -> H+ + palmitoleate + diglyceride (1-16:0, 2-16:1)  (cytoplasm)
   Genes: LDH1 [YBR204C] or TGL4 [YKR089C] or TGL3 [YMR313C] or TGL5 [YOR081C]

29. TAG lipase (1-16:0, 2-16:1, 3-18:0), lipid particle
   triglyceride (1-16:0, 2-16:1, 3-18:0) + H2O -> H+ + stearate + diglyceride (1-16:0, 2-16:1)  (cytoplasm)
   Genes: LDH1 [YBR204C] or TGL4 [YKR089C] or TGL3 [YMR313C] or TGL5 [YOR081C]

30. TAG lipase (1-16:0, 2-16:1, 3-18:1), lipid particle
   triglyceride (1-16:0, 2-16:1, 3-18:1) + H2O -> H+ + oleate + diglyceride (1-16:0, 2-16:1)  (cytoplasm)
   Genes: LDH1 [YBR204C] or TGL4 [YKR089C] or TGL3 [YMR313C] or TGL5 [YOR081C]

31. TAG lipase (1-16:1, 2-16:1, 3-16:0), lipid particle
   triglyceride (1-16:1, 2-16:1, 3-16:0) + H2O -> H+ + palmitate + diglyceride (1-16:1, 2-16:1)  (cytoplasm)
   Genes: LDH1 [YBR204C] or TGL4 [YKR089C] or TGL3 [YMR313C] or TGL5 [YOR081C]

32. TAG lipase (1-16:1, 2-16:1, 3-16:1), lipid particle
   triglyceride (1-16:1, 2-16:1, 3-16:1) + H2O -> H+ + palmitoleate + diglyceride (1-16:1, 2-16:1)  (cytoplasm)
   Genes: LDH1 [YBR204C] or TGL4 [YKR089C] or TGL3 [YMR313C] or TGL5 [YOR081C]

33. TAG lipase (1-16:1, 2-16:1, 3-18:0), lipid particle
   triglyceride (1-16:1, 2-16:1, 3-18:0) + H2O -> H+ + stearate + diglyceride (1-16:1, 2-16:1)  (cytoplasm)
   Genes: LDH1 [YBR204C] or TGL4 [YKR089C] or TGL3 [YMR313C] or TGL5 [YOR081C]

34. TAG lipase (1-16:1, 2-16:1, 3-18:1), lipid particle
   triglyceride (1-16:1, 2-16:1, 3-18:1) + H2O -> H+ + oleate + diglyceride (1-16:1, 2-16:1)  (cytoplasm)
   Genes: LDH1 [YBR204C] or TGL4 [YKR089C] or TGL3 [YMR313C] or TGL5 [YOR081C]

35. TAG lipase (1-18:0, 2-16:1, 3-16:0), lipid particle
   triglyceride (1-18:0, 2-16:1, 3-16:0) + H2O -> H+ + palmitate + diglyceride (1-18:0, 2-16:1)  (cytoplasm)
   Genes: LDH1 [YBR204C] or TGL4 [YKR089C] or TGL3 [YMR313C] or TGL5 [YOR081C]

36. TAG lipase (1-18:0, 2-16:1, 3-16:1), lipid particle
   triglyceride (1-18:0, 2-16:1, 3-16:1) + H2O -> H+ + palmitoleate + diglyceride (1-18:0, 2-16:1)  (cytoplasm)
   Genes: LDH1 [YBR204C] or TGL4 [YKR089C] or TGL3 [YMR313C] or TGL5 [YOR081C]

37. TAG lipase (1-18:0, 2-16:1, 3-18:0), lipid particle
   triglyceride (1-18:0, 2-16:1, 3-18:0) + H2O -> H+ + stearate + diglyceride (1-18:0, 2-16:1)  (cytoplasm)
   Genes: LDH1 [YBR204C] or TGL4 [YKR089C] or TGL3 [YMR313C] or TGL5 [YOR081C]

38. TAG lipase (1-18:0, 2-16:1, 3-18:1), lipid particle
   triglyceride (1-18:0, 2-16:1, 3-18:1) + H2O -> H+ + oleate + diglyceride (1-18:0, 2-16:1)  (cytoplasm)
   Genes: LDH1 [YBR204C] or TGL4 [YKR089C] or TGL3 [YMR313C] or TGL5 [YOR081C]

39. TAG lipase (1-18:1, 2-16:1, 3-16:0), lipid particle
   triglyceride (1-18:1, 2-16:1, 3-16:0) + H2O -> H+ + palmitate + diglyceride (1-18:1, 2-16:1)  (cytoplasm)
   Genes: LDH1 [YBR204C] or TGL4 [YKR089C] or TGL3 [YMR313C] or TGL5 [YOR081C]

40. TAG lipase (1-18:1, 2-16:1, 3-16:1), lipid particle
   triglyceride (1-18:1, 2-16:1, 3-16:1) + H2O -> H+ + palmitoleate + diglyceride (1-18:1, 2-16:1)  (cytoplasm)
   Genes: LDH1 [YBR204C] or TGL4 [YKR089C] or TGL3 [YMR313C] or TGL5 [YOR081C]

41. TAG lipase (1-18:1, 2-16:1, 3-18:0), lipid particle
   triglyceride (1-18:1, 2-16:1, 3-18:0) + H2O -> H+ + stearate + diglyceride (1-18:1, 2-16:1)  (cytoplasm)
   Genes: LDH1 [YBR204C] or TGL4 [YKR089C] or TGL3 [YMR313C] or TGL5 [YOR081C]

42. TAG lipase (1-18:1, 2-16:1, 3-18:1), lipid particle
   triglyceride (1-18:1, 2-16:1, 3-18:1) + H2O -> H+ + oleate + diglyceride (1-18:1, 2-16:1)  (cytoplasm)
   Genes: LDH1 [YBR204C] or TGL4 [YKR089C] or TGL3 [YMR313C] or TGL5 [YOR081C]

43. TAG lipase (1-16:0, 2-18:1, 3-16:0), lipid particle
   triglyceride (1-16:0, 2-18:1, 3-16:0) + H2O -> H+ + palmitate + diglyceride (1-16:0, 2-18:1)  (cytoplasm)
   Genes: LDH1 [YBR204C] or TGL4 [YKR089C] or TGL3 [YMR313C] or TGL5 [YOR081C]

44. TAG lipase (1-16:0, 2-18:1, 3-16:1), lipid particle
   triglyceride (1-16:0, 2-18:1, 3-16:1) + H2O -> H+ + palmitoleate + diglyceride (1-16:0, 2-18:1)  (cytoplasm)
   Genes: LDH1 [YBR204C] or TGL4 [YKR089C] or TGL3 [YMR313C] or TGL5 [YOR081C]

45. TAG lipase (1-16:0, 2-18:1, 3-18:0), lipid particle
   triglyceride (1-16:0, 2-18:1, 3-18:0) + H2O -> H+ + stearate + diglyceride (1-16:0, 2-18:1)  (cytoplasm)
   Genes: LDH1 [YBR204C] or TGL4 [YKR089C] or TGL3 [YMR313C] or TGL5 [YOR081C]

46. TAG lipase (1-16:0, 2-18:1, 3-18:1), lipid particle
   triglyceride (1-16:0, 2-18:1, 3-18:1) + H2O -> H+ + oleate + diglyceride (1-16:0, 2-18:1)  (cytoplasm)
   Genes: LDH1 [YBR204C] or TGL4 [YKR089C] or TGL3 [YMR313C] or TGL5 [YOR081C]

47. TAG lipase (1-16:1, 2-18:1, 3-16:0), lipid particle
   triglyceride (1-16:1, 2-18:1, 3-16:0) + H2O -> H+ + palmitate + diglyceride (1-16:1, 2-18:1)  (cytoplasm)
   Genes: LDH1 [YBR204C] or TGL4 [YKR089C] or TGL3 [YMR313C] or TGL5 [YOR081C]

48. TAG lipase (1-16:1, 2-18:1, 3-16:1), lipid particle
   triglyceride (1-16:1, 2-18:1, 3-16:1) + H2O -> H+ + palmitoleate + diglyceride (1-16:1, 2-18:1)  (cytoplasm)
   Genes: LDH1 [YBR204C] or TGL4 [YKR089C] or TGL3 [YMR313C] or TGL5 [YOR081C]

49. TAG lipase (1-16:1, 2-18:1, 3-18:0), lipid particle
   triglyceride (1-16:1, 2-18:1, 3-18:0) + H2O -> H+ + stearate + diglyceride (1-16:1, 2-18:1)  (cytoplasm)
   Genes: LDH1 [YBR204C] or TGL4 [YKR089C] or TGL3 [YMR313C] or TGL5 [YOR081C]

50. TAG lipase (1-16:1, 2-18:1, 3-18:1), lipid particle
   triglyceride (1-16:1, 2-18:1, 3-18:1) + H2O -> H+ + oleate + diglyceride (1-16:1, 2-18:1)  (cytoplasm)
   Genes: LDH1 [YBR204C] or TGL4 [YKR089C] or TGL3 [YMR313C] or TGL5 [YOR081C]

51. TAG lipase (1-18:0, 2-18:1, 3-16:0), lipid particle
   triglyceride (1-18:0, 2-18:1, 3-16:0) + H2O -> H+ + palmitate + diglyceride (1-18:0, 2-18:1)  (cytoplasm)
   Genes: LDH1 [YBR204C] or TGL4 [YKR089C] or TGL3 [YMR313C] or TGL5 [YOR081C]

52. TAG lipase (1-18:0, 2-18:1, 3-16:1), lipid particle
   triglyceride (1-18:0, 2-18:1, 3-16:1) + H2O -> H+ + palmitoleate + diglyceride (1-18:0, 2-18:1)  (cytoplasm)
   Genes: LDH1 [YBR204C] or TGL4 [YKR089C] or TGL3 [YMR313C] or TGL5 [YOR081C]

53. TAG lipase (1-18:0, 2-18:1, 3-18:0), lipid particle
   triglyceride (1-18:0, 2-18:1, 3-18:0) + H2O -> H+ + stearate + diglyceride (1-18:0, 2-18:1)  (cytoplasm)
   Genes: LDH1 [YBR204C] or TGL4 [YKR089C] or TGL3 [YMR313C] or TGL5 [YOR081C]

54. TAG lipase (1-18:0, 2-18:1, 3-18:1), lipid particle
   triglyceride (1-18:0, 2-18:1, 3-18:1) + H2O -> H+ + oleate + diglyceride (1-18:0, 2-18:1)  (cytoplasm)
   Genes: LDH1 [YBR204C] or TGL4 [YKR089C] or TGL3 [YMR313C] or TGL5 [YOR081C]

55. TAG lipase (1-18:1, 2-18:1, 3-16:0), lipid particle
   triglyceride (1-18:1, 2-18:1, 3-16:0) + H2O -> H+ + palmitate + diglyceride (1-18:1, 2-18:1)  (cytoplasm)
   Genes: LDH1 [YBR204C] or TGL4 [YKR089C] or TGL3 [YMR313C] or TGL5 [YOR081C]

56. TAG lipase (1-18:1, 2-18:1, 3-16:1), lipid particle
   triglyceride (1-18:1, 2-18:1, 3-16:1) + H2O -> H+ + palmitoleate + diglyceride (1-18:1, 2-18:1)  (cytoplasm)
   Genes: LDH1 [YBR204C] or TGL4 [YKR089C] or TGL3 [YMR313C] or TGL5 [YOR081C]

57. TAG lipase (1-18:1, 2-18:1, 3-18:0), lipid particle
   triglyceride (1-18:1, 2-18:1, 3-18:0) + H2O -> H+ + stearate + diglyceride (1-18:1, 2-18:1)  (cytoplasm)
   Genes: LDH1 [YBR204C] or TGL4 [YKR089C] or TGL3 [YMR313C] or TGL5 [YOR081C]

58. TAG lipase (1-18:1, 2-18:1, 3-18:1), lipid particle
   triglyceride (1-18:1, 2-18:1, 3-18:1) + H2O -> H+ + oleate + diglyceride (1-18:1, 2-18:1)  (cytoplasm)
   Genes: LDH1 [YBR204C] or TGL4 [YKR089C] or TGL3 [YMR313C] or TGL5 [YOR081C]

59. MAG lipase (1-16:0), lipid particle
   H2O + 1-monoglyceride (16:0) -> H+ + palmitate + glycerol  (cytoplasm)
   Genes: YJU3 [YKL094W]

60. MAG lipase (1-16:1), lipid particle
   H2O + 1-monoglyceride (16:1) -> H+ + palmitoleate + glycerol  (cytoplasm)
   Genes: YJU3 [YKL094W]

61. MAG lipase (1-18:0), lipid particle
   H2O + 1-monoglyceride (18:0) -> H+ + stearate + glycerol  (cytoplasm)
   Genes: YJU3 [YKL094W]

62. MAG lipase (1-18:1), lipid particle
   H2O + 1-monoglyceride (18:1) -> H+ + oleate + glycerol  (cytoplasm)
   Genes: YJU3 [YKL094W]

63. PC phospholipase A2 (1-16:0, 2-16:1), lipid particle
   H2O + phosphatidylcholine (1-16:0, 2-16:1) -> H+ + palmitoleate + 1-acylglycerophosphocholine (16:0)  (cytoplasm)
   Genes: TGL4 [YKR089C]

64. PC phospholipase A2 (1-16:1, 2-16:1), lipid particle
   H2O + phosphatidylcholine (1-16:1, 2-16:1) -> H+ + palmitoleate + 1-acylglycerophosphocholine (16:1)  (cytoplasm)
   Genes: TGL4 [YKR089C]

65. PC phospholipase A2 (1-18:0, 2-16:1), lipid particle
   H2O + phosphatidylcholine (1-18:0, 2-16:1) -> H+ + palmitoleate + 1-acylglycerophosphocholine (18:0)  (cytoplasm)
   Genes: TGL4 [YKR089C]

66. PC phospholipase A2 (1-18:1, 2-16:1), lipid particle
   H2O + phosphatidylcholine (1-18:1, 2-16:1) -> H+ + palmitoleate + 1-acylglycerophosphocholine (18:1)  (cytoplasm)
   Genes: TGL4 [YKR089C]

67. PC phospholipase A2 (1-16:0, 2-18:1), lipid particle
   H2O + phosphatidylcholine (1-16:0, 2-18:1) -> H+ + oleate + 1-acylglycerophosphocholine (16:0)  (cytoplasm)
   Genes: TGL4 [YKR089C]

68. PC phospholipase A2 (1-16:1, 2-18:1), lipid particle
   H2O + phosphatidylcholine (1-16:1, 2-18:1) -> H+ + oleate + 1-acylglycerophosphocholine (16:1)  (cytoplasm)
   Genes: TGL4 [YKR089C]

69. PC phospholipase A2 (1-18:0, 2-18:1), lipid particle
   H2O + phosphatidylcholine (1-18:0, 2-18:1) -> H+ + oleate + 1-acylglycerophosphocholine (18:0)  (cytoplasm)
   Genes: TGL4 [YKR089C]

70. PC phospholipase A2 (1-18:1, 2-18:1), lipid particle
   H2O + phosphatidylcholine (1-18:1, 2-18:1) -> H+ + oleate + 1-acylglycerophosphocholine (18:1)  (cytoplasm)
   Genes: TGL4 [YKR089C]

71. PE phospholipase A2 (1-16:0, 2-16:1), lipid particle
   H2O + phosphatidylethanolamine (1-16:0, 2-16:1) -> H+ + palmitoleate + 1-acylglycerophosphoethanolamine (16:0)  (cytoplasm)
   Genes: TGL4 [YKR089C]

72. PE phospholipase A2 (1-16:1, 2-16:1), lipid particle
   H2O + phosphatidylethanolamine (1-16:1, 2-16:1) -> H+ + palmitoleate + 1-acylglycerophosphoethanolamine (16:1)  (cytoplasm)
   Genes: TGL4 [YKR089C]

73. PE phospholipase A2 (1-18:0, 2-16:1), lipid particle
   H2O + phosphatidylethanolamine (1-18:0, 2-16:1) -> H+ + palmitoleate + 1-acylglycerophosphoethanolamine (18:0)  (cytoplasm)
   Genes: TGL4 [YKR089C]

74. PE phospholipase A2 (1-18:1, 2-16:1), lipid particle
   H2O + phosphatidylethanolamine (1-18:1, 2-16:1) -> H+ + palmitoleate + 1-acylglycerophosphoethanolamine (18:1)  (cytoplasm)
   Genes: TGL4 [YKR089C]

75. PE phospholipase A2 (1-16:0, 2-18:1), lipid particle
   H2O + phosphatidylethanolamine (1-16:0, 2-18:1) -> H+ + oleate + 1-acylglycerophosphoethanolamine (16:0)  (cytoplasm)
   Genes: TGL4 [YKR089C]

76. PE phospholipase A2 (1-16:1, 2-18:1), lipid particle
   H2O + phosphatidylethanolamine (1-16:1, 2-18:1) -> H+ + oleate + 1-acylglycerophosphoethanolamine (16:1)  (cytoplasm)
   Genes: TGL4 [YKR089C]

77. PE phospholipase A2 (1-18:0, 2-18:1), lipid particle
   H2O + phosphatidylethanolamine (1-18:0, 2-18:1) -> H+ + oleate + 1-acylglycerophosphoethanolamine (18:0)  (cytoplasm)
   Genes: TGL4 [YKR089C]

78. PE phospholipase A2 (1-18:1, 2-18:1), lipid particle
   H2O + phosphatidylethanolamine (1-18:1, 2-18:1) -> H+ + oleate + 1-acylglycerophosphoethanolamine (18:1)  (cytoplasm)
   Genes: TGL4 [YKR089C]

79. PA kinase (1-16:0, 2-16:1), Golgi membrane
   phosphatidate (1-16:0, 2-16:1) + H+ + ATP <-> ADP + 1,2-diacylglycerol 3-diphosphate (1-16:0, 2-16:1)  (cytoplasm)
   Note: model.S(1640,2934) curated (PR #222)

80. PA kinase (1-16:1, 2-16:1), Golgi membrane
   phosphatidate (1-16:1, 2-16:1) + H+ + ATP <-> ADP + 1,2-diacylglycerol 3-diphosphate (1-16:1, 2-16:1)  (cytoplasm)
   Note: model.S(1640,2935) curated (PR #222)

81. PA kinase (1-18:0, 2-16:1), Golgi membrane
   phosphatidate (1-18:0, 2-16:1) + H+ + ATP <-> ADP + 1,2-diacylglycerol 3-diphosphate (1-18:0, 2-16:1)  (cytoplasm)
   Note: model.S(1640,2936) curated (PR #222)

82. PA kinase (1-18:1, 2-16:1), Golgi membrane
   phosphatidate (1-18:1, 2-16:1) + H+ + ATP <-> ADP + 1,2-diacylglycerol 3-diphosphate (1-18:1, 2-16:1)  (cytoplasm)
   Note: model.S(1640,2937) curated (PR #222)

83. PA kinase (1-16:0, 2-18:1), Golgi membrane
   phosphatidate (1-16:0, 2-18:1) + H+ + ATP <-> ADP + 1,2-diacylglycerol 3-diphosphate (1-16:0, 2-18:1)  (cytoplasm)
   Note: model.S(1640,2938) curated (PR #222)

84. PA kinase (1-16:1, 2-18:1), Golgi membrane
   phosphatidate (1-16:1, 2-18:1) + H+ + ATP <-> ADP + 1,2-diacylglycerol 3-diphosphate (1-16:1, 2-18:1)  (cytoplasm)
   Note: model.S(1640,2939) curated (PR #222)

85. PA kinase (1-18:0, 2-18:1), Golgi membrane
   phosphatidate (1-18:0, 2-18:1) + H+ + ATP <-> ADP + 1,2-diacylglycerol 3-diphosphate (1-18:0, 2-18:1)  (cytoplasm)
   Note: model.S(1640,2940) curated (PR #222)

86. PA kinase (1-18:1, 2-18:1), Golgi membrane
   phosphatidate (1-18:1, 2-18:1) + H+ + ATP <-> ADP + 1,2-diacylglycerol 3-diphosphate (1-18:1, 2-18:1)  (cytoplasm)
   Note: model.S(1640,2941) curated (PR #222)

87. Glycerol-2-phosphate phosphohydrolase
   H2O + glycerol 2-phosphate(2-) -> glycerol + phosphate  (cytoplasm)

88. glycerol-1-phosphate phosphohydrolase
   H2O + glycerol 1-phosphate -> glycerol + phosphate  (cytoplasm)
   Genes: GPP1 [YIL053W] or GPP2 [YER062C]
   Note: added after the Biolog update (PR #149); glycerol 1-phosphate_P Source

89. PA phosphatase (1-16:0, 2-16:1), vacuolar membrane
   phosphatidate (1-16:0, 2-16:1) + H2O -> phosphate + diglyceride (1-16:0, 2-16:1) + 2 H+  (cytoplasm)
   Genes: DPP1 [YDR284C]
   Note: model.S(1658,1044) curated (PR #222)

90. PA phosphatase (1-16:0, 2-18:1), vacuolar membrane
   H2O + phosphatidate (1-16:0, 2-18:1) -> phosphate + diglyceride (1-16:0, 2-18:1) + 2 H+  (cytoplasm)
   Genes: DPP1 [YDR284C]
   Note: model.S(1658,1045) curated (PR #222)

91. PA phosphatase (1-16:1, 2-16:1), vacuolar membrane
   H2O + phosphatidate (1-16:1, 2-16:1) -> phosphate + diglyceride (1-16:1, 2-16:1) + 2 H+  (cytoplasm)
   Genes: DPP1 [YDR284C]
   Note: model.S(1658,1046) curated (PR #222)

92. PA phosphatase (1-16:1, 2-18:1), vacuolar membrane
   H2O + phosphatidate (1-16:1, 2-18:1) -> phosphate + diglyceride (1-16:1, 2-18:1) + 2 H+  (cytoplasm)
   Genes: DPP1 [YDR284C]
   Note: model.S(1658,1047) curated (PR #222)

93. PA phosphatase (1-18:0, 2-16:1), vacuolar membrane
   H2O + phosphatidate (1-18:0, 2-16:1) -> phosphate + diglyceride (1-18:0, 2-16:1) + 2 H+  (cytoplasm)
   Genes: DPP1 [YDR284C]
   Note: model.S(1658,1048) curated (PR #222)

94. PA phosphatase (1-18:0, 2-18:1), vacuolar membrane
   H2O + phosphatidate (1-18:0, 2-18:1) -> phosphate + diglyceride (1-18:0, 2-18:1) + 2 H+  (cytoplasm)
   Genes: DPP1 [YDR284C]
   Note: model.S(1658,1049) curated (PR #222)

95. PA phosphatase (1-18:1, 2-16:1), vacuolar membrane
   H2O + phosphatidate (1-18:1, 2-16:1) -> phosphate + diglyceride (1-18:1, 2-16:1) + 2 H+  (cytoplasm)
   Genes: DPP1 [YDR284C]
   Note: model.S(1658,1050) curated (PR #222)

96. PA phosphatase (1-18:1, 2-18:1), vacuolar membrane
   H2O + phosphatidate (1-18:1, 2-18:1) -> phosphate + diglyceride (1-18:1, 2-18:1) + 2 H+  (cytoplasm)
   Genes: DPP1 [YDR284C]
   Note: model.S(1658,1051) curated (PR #222)

97. DGPP phosphatase (1-16:0, 2-16:1), vacuolar membrane
   H2O + 1,2-diacylglycerol 3-diphosphate (1-16:0, 2-16:1) -> phosphatidate (1-16:0, 2-16:1) + phosphate + 2 H+  (cytoplasm)
   Genes: DPP1 [YDR284C]
   Note: model.S(1658,1898) curated (PR #222)

98. PA kinase (1-16:0, 2-16:1), vacuolar membrane
   phosphatidate (1-16:0, 2-16:1) + H+ + ATP <-> ADP + 1,2-diacylglycerol 3-diphosphate (1-16:0, 2-16:1)  (cytoplasm)
   Note: model.S(1658,2942) curated (PR #222)

99. DGPP phosphatase (1-16:1, 2-16:1), vacuolar membrane
   H2O + 1,2-diacylglycerol 3-diphosphate (1-16:1, 2-16:1) -> phosphate + phosphatidate (1-16:1, 2-16:1) + 2 H+  (cytoplasm)
   Genes: DPP1 [YDR284C]
   Note: model.S(1658,1899) curated (PR #222)

100. PA kinase (1-16:1, 2-16:1), vacuolar membrane
   phosphatidate (1-16:1, 2-16:1) + H+ + ATP <-> ADP + 1,2-diacylglycerol 3-diphosphate (1-16:1, 2-16:1)  (cytoplasm)
   Note: model.S(1658,2943) curated (PR #222)

101. DGPP phosphatase (1-18:0, 2-16:1), vacuolar membrane
   H2O + 1,2-diacylglycerol 3-diphosphate (1-18:0, 2-16:1) -> phosphate + phosphatidate (1-18:0, 2-16:1) + 2 H+  (cytoplasm)
   Genes: DPP1 [YDR284C]
   Note: model.S(1658,1900) curated (PR #222)

102. PA kinase (1-18:0, 2-16:1), vacuolar membrane
   phosphatidate (1-18:0, 2-16:1) + H+ + ATP <-> ADP + 1,2-diacylglycerol 3-diphosphate (1-18:0, 2-16:1)  (cytoplasm)
   Note: model.S(1658,2944) curated (PR #222)

103. DGPP phosphatase (1-18:1, 2-16:1), vacuolar membrane
   H2O + 1,2-diacylglycerol 3-diphosphate (1-18:1, 2-16:1) -> phosphate + phosphatidate (1-18:1, 2-16:1) + 2 H+  (cytoplasm)
   Genes: DPP1 [YDR284C]
   Note: model.S(1658,1901) curated (PR #222)

104. PA kinase (1-18:1, 2-16:1), vacuolar membrane
   phosphatidate (1-18:1, 2-16:1) + H+ + ATP <-> ADP + 1,2-diacylglycerol 3-diphosphate (1-18:1, 2-16:1)  (cytoplasm)
   Note: model.S(1658,2945) curated (PR #222)

105. DGPP phosphatase (1-16:0, 2-18:1), vacuolar membrane
   H2O + 1,2-diacylglycerol 3-diphosphate (1-16:0, 2-18:1) -> phosphate + phosphatidate (1-16:0, 2-18:1) + 2 H+  (cytoplasm)
   Genes: DPP1 [YDR284C]
   Note: model.S(1658,1902) curated (PR #222)

106. PA kinase (1-16:0, 2-18:1), vacuolar membrane
   phosphatidate (1-16:0, 2-18:1) + H+ + ATP <-> ADP + 1,2-diacylglycerol 3-diphosphate (1-16:0, 2-18:1)  (cytoplasm)
   Note: model.S(1658,2946) curated (PR #222)

107. DGPP phosphatase (1-16:1, 2-18:1), vacuolar membrane
   H2O + 1,2-diacylglycerol 3-diphosphate (1-16:1, 2-18:1) -> phosphate + phosphatidate (1-16:1, 2-18:1) + 2 H+  (cytoplasm)
   Genes: DPP1 [YDR284C]
   Note: model.S(1658,1903) curated (PR #222)

108. PA kinase (1-16:1, 2-18:1), vacuolar membrane
   phosphatidate (1-16:1, 2-18:1) + H+ + ATP <-> ADP + 1,2-diacylglycerol 3-diphosphate (1-16:1, 2-18:1)  (cytoplasm)
   Note: model.S(1658,2947) curated (PR #222)

109. DGPP phosphatase (1-18:0, 2-18:1), vacuolar membrane
   H2O + 1,2-diacylglycerol 3-diphosphate (1-18:0, 2-18:1) -> phosphate + phosphatidate (1-18:0, 2-18:1) + 2 H+  (cytoplasm)
   Genes: DPP1 [YDR284C]
   Note: model.S(1658,1904) curated (PR #222)

110. PA kinase (1-18:0, 2-18:1), vacuolar membrane
   phosphatidate (1-18:0, 2-18:1) + H+ + ATP <-> ADP + 1,2-diacylglycerol 3-diphosphate (1-18:0, 2-18:1)  (cytoplasm)
   Note: model.S(1658,2948) curated (PR #222)

111. DGPP phosphatase (1-18:1, 2-18:1), vacuolar membrane
   H2O + 1,2-diacylglycerol 3-diphosphate (1-18:1, 2-18:1) -> phosphate + phosphatidate (1-18:1, 2-18:1) + 2 H+  (cytoplasm)
   Genes: DPP1 [YDR284C]
   Note: model.S(1658,1905) curated (PR #222)

112. PA kinase (1-18:1, 2-18:1), vacuolar membrane
   phosphatidate (1-18:1, 2-18:1) + H+ + ATP <-> ADP + 1,2-diacylglycerol 3-diphosphate (1-18:1, 2-18:1)  (cytoplasm)
   Note: model.S(1658,2949) curated (PR #222)

Subsystem: Glycerolipid metabolism